Pathway: Nicotinate and nicotinamide metabolism - Streptococcus suis SS12 (serotype 1/2)
KEGG pathway suo00760
Organism: Streptococcus suis SS12 (serotype 1/2) (Prokaryotes > Bacteria > Bacilli > Streptococcus)
Genes are placed on KEGG's reference pathway by orthology. The organism may not use every step.
Class: Metabolism > Metabolism of cofactors and vitamins

## Reactions
  Nicotinate D-ribonucleotide <=> Deamino-NAD+. ATP + Nicotinate D-ribonucleotide <=> Diphosphate + Deamino-NAD+ (R03005, EC 2.7.7.1, 2.7.7.18). Catalysed by nicotinate-nucleotide adenylyltransferase: nadD (SSU12_0344); HTH-type transcriptional regulator, transcriptional repressor of NAD biosynthesis genes: SSU12_1911.
  Deamino-NAD+ => NAD+. ATP + Deamino-NAD+ + Ammonia <=> AMP + Diphosphate + NAD+ (R00189, EC 6.3.1.5). Catalysed by NAD+ synthase: nadE (SSU12_1621).
  Nicotinate D-ribonucleotide <=> Nicotinate. Nicotinate D-ribonucleotide + Diphosphate + ADP + Orthophosphate <=> Nicotinate + 5-Phospho-alpha-D-ribose 1-diphosphate + ATP + H2O + H+ (R01724, EC 6.3.4.21). Catalysed by nicotinate phosphoribosyltransferase: SSU12_1620.
  Nicotinate D-ribonucleotide => Nicotinate D-ribonucleoside. Nicotinate D-ribonucleotide + H2O <=> Nicotinate D-ribonucleoside + Orthophosphate (R03346, EC 3.1.3.5). Catalysed by 5'-nucleotidase: SSU12_1485; 2',3'-cyclic-nucleotide 2'-phosphodiesterase / 3'-nucleotidase / 5'-nucleotidase: sntC (SSU12_0927); 5'-nucleotidase / UDP-sugar diphosphatase: SSU12_2038.
  Nicotinate D-ribonucleoside <=> Nicotinate. Nicotinate D-ribonucleoside + Orthophosphate <=> Nicotinate + alpha-D-Ribose 1-phosphate + H+ (R02295, EC 2.4.2.1). Catalysed by purine-nucleoside phosphorylase: SSU12_1334; purine-nucleoside phosphorylase: deoD (SSU12_1333).
  Nicotinamide D-ribonucleotide <=> NAD+. ATP + Nicotinamide D-ribonucleotide <=> Diphosphate + NAD+ (R00137, EC 2.7.7.1, 2.7.7.18). Catalysed by nicotinate-nucleotide adenylyltransferase: nadD; HTH-type transcriptional regulator, transcriptional repressor of NAD biosynthesis genes: SSU12_1911.
  NAD+ => NADP+. ATP + NAD+ <=> ADP + NADP+ (R00104, EC 2.7.1.23). Catalysed by NAD+ kinase: ppnK (SSU12_0979).
  Nicotinamide D-ribonucleotide => Nicotinamide-beta-riboside. Nicotinamide D-ribonucleotide + H2O <=> Nicotinamide-beta-riboside + Orthophosphate (R02323, EC 3.1.3.5). Catalysed by 5'-nucleotidase: SSU12_1485; 2',3'-cyclic-nucleotide 2'-phosphodiesterase / 3'-nucleotidase / 5'-nucleotidase: sntC; 5'-nucleotidase / UDP-sugar diphosphatase: SSU12_2038.
  Nicotinamide-beta-riboside <=> Nicotinamide. Nicotinamide-beta-riboside + Orthophosphate <=> Nicotinamide + alpha-D-Ribose 1-phosphate (R02294, EC 2.4.2.1). Catalysed by purine-nucleoside phosphorylase: SSU12_1334; purine-nucleoside phosphorylase: deoD.
  Nicotinamide-beta-riboside => Nicotinamide D-ribonucleotide. ATP + Nicotinamide-beta-riboside <=> ADP + Nicotinamide D-ribonucleotide (R02324, EC 2.7.1.22). Catalysed by HTH-type transcriptional regulator, transcriptional repressor of NAD biosynthesis genes: SSU12_1911.
